Exchange/demand reactions in Homo sapiens
Subsystem of blankName (saracardoso/Metabolic_Models), a genome-scale metabolic model of Homo sapiens. It holds 1497 reactions.

reaction | equation | compartment | EC | gene rule | PMID
MAR10389: Transport of Myo-Inositol 1-Phosphate, Proton Symport | H+ [extracellular] + inositol-1-phosphate [extracellular] => H+ [cytosol] + inositol-1-phosphate [cytosol] | several | - | - | 8145081 Closed in the default model.
Boundary reactions, extracellular, closed by default: benzo[a]pyrene; naphthalene; aflatoxin B1; trichloroethene; bromobenzene; 7,12-dimethylbenz[a]anthracene; 1-nitronaphthalene; 1,1-dichloroethylene; 1,2-dibromoethane; chylomicron; SMCFA-blood-pool; heptylic acid; nonanoic acid; undecylic acid; NEFA blood pool in; VLDL; LDL; HDL remnant; NEFA blood pool out; phospholipids extracellular pool; PNP; lactose; thiamin-PPP; dihydroneopterin; keratan sulfate I, degradation product 1; chondroitin sulfate A (GalNAc4S-GlcA) proteoglycan; chondroitin sulfate E (GalNAc4,6diS-GlcA) proteoglycan; hyaluronan biosynthesis, precursor 1; LPL; gamma-tocotrienol; chitin-component; selenate; 1-organyl-2-lyso-sn-glycero-3-phosphocholine; 10-formyl-THF-glu(5); 10-formyl-THF-glu(6); fatty acid pool; (24R)-24,25-dihydroxycalciol; 4-nitrocatechol; 4-hydroxy-tolbutamide; 4-nitrophenyl-sulfate; 5alpha-dihydrotestosterone-glucuronide; 5alpha-dihydrotestosterone-sulfate; pentaglutamyl-folate(DHF); pentaglutamyl-folate(THF); hexaglutamyl-folate(DHF); 6beta-hydroxytestosterone; hexaglutamyl-folate(THF); type III A glycolipid; type IIIAb; N-acetylglucosamine; acetylcholine; sialyl(1,3)-sialyl(2,6)-galactosylgloboside; sialyl(2,3)-sialyl(2,6)-galactosylgloboside; 3,8-LD1; disialylgalactosylgloboside; VI3NeuAc-nLc6Cer; 1-alkyl-2-lysoglycerol-3-phosphocholine; alpha-pinene-oxide; (+)-alpha-pinene; bilirubin-monoglucuronoside; coumarin; deoxyguanosine; digalactosylceramidesulfate; deoxyinosine; deoxyribose; aflatoxin B1-exo-8,9-epoxide; ebastine; hydroxylated-ebastine; 16-glucuronide-estriol; estrone-glucuronide; III3Fuc-nLc6Cer; glycolipid; fucacgalfucgalacglcgalgluside heparan sulfate; IV3NeuAc,III3Fuc-nLc4Cer; IV3Neu5Ac,III4Fuc-Lc4Cer; fucfuc132galacglcgal14acglcgalgluside heparan sulfate; fucfucfucgalacglcgal14acglcgalgluside heparan sulfate; lacto-N-fucopentaosyl-III-ceramide; fucgalfucgalacglcgalgluside heparan sulfate; fucosyl-galactosylgloboside; 6-deoxy-L-galactose; gal-glcnac-gal-globoside; galfuc12gal14acglcgalgluside heparan sulfate; galfucgalacglcgal14acglcgalgluside heparan sulfate; galgalfucfucgalacglcgalacglcgal14acglcgalgluside heparan sulfate; galgalgalthcrm heparan sulfate; (5-L-glutamyl)-L-amino acid; GD1c; GP1c; GP1calpha; GT1a; guanine; 4-hydroxy-17beta-estradiol; umbelliferone; 6-hydroxypaclitaxel; IDP; leukotriene A4; maltotriose; 3-mercaptolactate-cysteine-disulfide; nifedipine; hydroxy-nifedipine; 9-O-acetylated-GD3; 9-O-acetylated-GT3; hydroxide; (1R,2S)-naphthalene 1,2-oxide; [protein]-L-lysine; perillyl alcohol; (S)-3-sulfolactate; sphingosylphosphorylcholine; starch structure 1; starch structure 2; D-tagatose; paclitaxel; tolbutamide; trehalose; 3,5,3-triiodothyronine-4-sulfate; testosterone glucuronide; testosterone sulfate; tyramine-O-sulfate; 14-hydroxytetradecanoic acid; 16-hydroxyhexadecanoic acid; 19-hydroxytestosterone; galactosylglycerol; maltodecaose; phenylacetylglycine; itaconate; ADP-glucose; ADP-mannose; D-ribulose; hyodeoxycholate; glycodeoxycholate; 4-nitrophenyl-phosphate; 5-L-gamma-glutamyl; agmatine; G00022; G00086; N-acetyl-D-mannosamine; spermine dialdehyde; G00040; G00079; G00082; G00083; V3(NeuAc)2-Gb5Cer; n5m2masn; glcnac-alpha-1,4-core 2; eumelanin; core 5; core 7; core 8; 4-hydroxyretinoic acid.
Boundary reactions, extracellular, closed by default: albumin; Fatty Acid 9-Cis-Retinol; ceramide-1P pool; (4Z,7Z,10Z,13Z,16Z)-DPA; Ley Glycolipid; Leb Glycolipid; glycogenin G4G7; Glycogen, Structure 4 (Glycogenin-1,6-{2[1,4-Glc], [1,4-Glc]}); Glycogen, Structure 5 (Glycogenin-2[1,4-Glc]); (6Z,9Z)-octadecadienoic acid; PE-LD pool; (6Z,9Z,12Z,15Z,18Z,21Z)-THA; (6Z,9Z,12Z,15Z,18Z)-TPA; cholest-5-ene-3beta,7alpha,24(S)-triol; cholest-5-ene-3beta,7alpha,25-triol; cholest-5-ene-3beta,7alpha,27-triol; 4-aminobutanal; 6-[(1S,2R)-1,2-dihydroxy-3-triphosphooxypropyl]-7,8-dihydropterin; dTMP; dTTP; isomaltose; gamma-glutamyl-beta-cyanoalanine; gamma-glutamyl-3-aminopropiononitrile; prostaglandin H2; prostaglandin I2; dTDP; L-3-cyanoalanine; antichymotrypsin; antitrypsin; fibrinogen; haptoglobin; plasminogen; prothrombin; MAM00186s; chitobiose; prostaglandin B1; prostaglandin C1; prostaglandin C2; prostaglandin G2; malonyl-CoA; eicosanoyl-CoA; CoA; 3-oxodocosanoyl-CoA; spermine monoaldehyde; spermidine monoaldehyde 2; spermidine dialdehyde; spermidine monoaldehyde 1; maltopentaose; beta-casomorphin; beta-casomorphin (1-6); neocasomorphin; neocasomorphin (1-5); apelin-13; apelin-(1-12); maltoheptaose; maltononaose; kinetensin; kinetensin 1-7; kinetensin 1-8; neuromedin N; neuromedin N(1-4); kinetensin 1-3; kinetensin 4-8; N-acetyl-seryl-aspartyl-lysyl-proline; N-acetyl-seryl-aspartate; lysyl-proline; hypochlorite; UDP-galactose; D-galactosyl-N-acylsphingosine; alloxan; alpha-CEHC-glucuronide; 3-carboxy-alpha-chromanol; Malonyl Carnitine; Succinyl Carnitine; Lauroyl Carnitine; Tetradecadienoyl Carnitine; Beta-Glucans; Beta Glucan-Glycocholate Complex; Beta Glucan-Taurocholic Acid Complex; Beta Glucan-Taurodeoxycholic Acid Complex; Gums; Guar Gum-Deoxyxholic Acid Complex; Guar Gum-Glycocholate Complex; Guar Gum-Taurocholic Acid Complex; Leucyl-Glycine; Pectin; Pectin-Deoxycholic Acid Complex; Pectin-Glycocholate Complex; Pectin-Taurocholic Acid Complex; Psyllium; Psillium-Glycocholic Acid Complex; Psyllium-Taurocholic Acid Complex; Psyllium-Taurodeoxycholic Acid Complex; S-Sulfo-L-Cysteine; cysteamine; dephospho-CoA; hypotaurine; phosphopantetheine; pantetheine; AICAR; N-carbamoyl-L-aspartate; 3-ureidopropionate; xanthosine-5-phosphate; orotidine-5-phosphate; (6Z,9Z)-octadecadienoylcarnitine; 3-Methyl-Thio-Propionate; 21-hydroxypregnenolone; 3-ureidoisobutyrate; dihydrothymine; Acetyl-L-Lysine; Acetyl-Threonine; 2-Hydroxyadipic Acid; 19-Hydroxyandrost-4-Ene-3,17-Dione; biliverdin; N-acetylmethionine; lipoxin B4; N-acetyl-L-alanine; N-acetyl-L-asparagine; 5,12,20-TriHETE; N-formimino-L-glutamate; 20-COOH-LTB4; 20-OH-LTB4; inositol-1-phosphate; N-acetyl-L-aspartate; N-(omega)-hydroxyarginine; saccharopine; Cia-5,8, Tetradecadienoic Acid; threonate; 10-HETE; 1-Vaccenoyl-Cholesterol, Cholesterol-Ester (18:1, Delta 11); 1-Linoleoyl-Cholesterol, Cholesterol-Ester (18:2, Delta 9, 12); 1-Gamma-Linolenoyl-Cholesterol, Cholesterol-Ester (18:3, Delta 6, 9, 12); Cholesteryl Arachidonate, Cholesterol-Ester (20:4, Delta 5,8,11,14); 1-Timnodnoyl-Cholesterol, Cholesterol-Ester (20:5, Delta 5,8,11,14,17); Cholesteryl Docosahexanoate, Cholesterol-Ester (22:6, Delta 4,7,10,13,16,19); Acetyl Isoleucine (Chemspider Id: 9964364); N-Acetylleucine; Acetylhomoserine; Phenylacetylglycine_phacgly; N-acetyl-L-glutamate; Glycerol 2-Phosphate; L-cysteate; OAA; Phenyllactate; (9E)-tetradecenoic acid; L-Prolinylglycine; Alanyl-Arginyl-Cysteine; Alanyl-Arginyl-Glycine; Alanyl-Asparaginyl-Leucine; Alanyl-Glycyl-Lysine.
Boundary reactions, extracellular, closed by default: Alanyl-Histidyl-Alanine; Alanyl-Lysine-Threonine; Arginyl-Alanyl-Alanine; Arginyl-Alanine-Phenylalanine; Arginyl-Alanyl-Threonine; Arginyl-Arginine; Arginyl-Arginyl-Lysine; Arginyl-Arginyl-Metheonine; Arginyl-Cystinyl-Glycine; Arginyl-Cystinyl-Serine; Arginyl-Glutamyl-Glutamate; Arginyl-Glutamyl-Proline; Arginyl-Glycyl-Glycine; Arginyl-Histidyl-Threonine; Arginyl-Leucyl-Phenylalanine; Arginyl-Lysyl-Aspartate; Arginyl-Phenylalanine-Arginine; Arginyl-Prolyl-Methionine; Arginyl-Prolyl-Threonine; Arginyl-Seryl-Serine; Argtyrval; Arginyl-Valyl-Cysteine; Arginyl-Valyl-Tryptophan; Asparaginyl-Asparaginyl-Arginine; Asparaginyl-Cysteinyl-Cysteine; Asparaginyl-Methionyl-Proline; Asparaginyl-Phenylalanyl-Aspartate; Asparaginyl-Phenylalanyl-Cysteine; Asparaginyl-Tyrosyl-Glycine; Asparaginyl-Tyrosyl-Phenylalanine; Asparaginyl-Tyrosyl-Threonine; Asparaginyl-Alanyl-Arginine; Aspartyl-Asparaginyl-Glutamate; Aspartyl-Glutamate; Aspartyl-Glutamyl-Proline; Aspartyl-Glutamyl-Tryptophan; Aspartyl-Histidyl-Cysteine; Aspartyl-Histidyl-Proline; Aspartyl-Lysyl-Histidine; Aspartyl-Methionyl-Aspartate; Aspartyl-Prolyl-Lysine; Aspartyl-Valyl-Asparagine; Cystyl-Asparaginyl-Methionine; Cystyl-Aspartyl-Phenylalanine; Cystyl-Cysteine; Cystyl-Glutaminyl-Methionine; Cystyl-Glutamyl-Histidine; Cystyl-Glutamyl-Tryptophan; Cystyl-Leucyl-Threonine; Cystyl-Seryl-Methionine; Cystyl-Tyrosyl-Asparagine; Glutaminyl-Asparaginyl-Glutamine; Glutaminyl-Histidyl-Histidine; Glutaminyl-Histidyl-Lysine; Glutaminyl-Lysyl-Lysine; Glutaminyl-Lysyl-Tryptophan; Glutaminyl-Prolyl-Glutamate; Glutaminyl-Tryptophanyl-Glutamate; Glutaminyl-Tyrosyl-Leucine; Glutaminyl-Arginyl-Leucine; Glutaminyl-Asparaginyl-Leucine; Glutamyl-Glutamate; Glutamyl-Isoleucyl-Lysine; Glutamyl-Leucine; Glutamyl-Methionine; Glutamyl-Methioninyl-Histidine; Glutamyl-Threonine; Glutamyl-Threonyl-Lysine; Glutamyl-Tryptophanyl-Alanine; Glycyl-Histidyl-Asparagine; Glycyl-Histidyl-Lysine; Glycyl-Lysyl-Cysteine; Glycyl-Lysyl-Phenylalanine; Glycyl-Tyrosyl-Lysine; Glycyl-Valyl-Histidine; Histidyl-Arginyl-Cysteine; Histidyl-Arginyl-Serine; Histidyl-Aspartate; Histidyl-Cystyl-Cysteine; Histidyl-Glutaminyl-Alanine; Histidyl-Glutamate; Histidyl-Glutamyl-Glutamine; Histidyl-Lysyl-Lysine; Histidyl-Histidyl-Lysine; Histidyl-Lysyl-Alanine; Histidyl-Lysyl-Glutamate; Histidyl-Lysyl-Isoleucine; Histidyl-Lysyl-Threonine; Histidyl-Lysyl-Valine; Histidyl-Methionine; Histidyl-Methionyl-Glutamine; Histidyl-Phenylalanyl-Arginine; Histidyl-Prolyl-Lysine; Histidyl-Tryptophanyl-Histidine; Isoleucyl-Arginyl-Isoleucine; Isoleucyl-Asparaginyl-Histidine; Isolecyl-Aspartate; Isolecyl-Glutaminyl-Glutamate; Isolecyl-Glycyl-Arginine; Isolecyl-Prolyl-Lysine; Isolecyl-Seryl-Arginine; Isolecyl-Tryptophanyl-Tyrosine; Leucyl-Alanyl-Arginine; Leucyl-Asparaginyl-Aspartate; Leucyl-Aspartyl-Lysine; Leucyl-Leucyl-Tryptophan; Leucyl-Proline; Leucyl-Prolyl-Arginine; Leucyl-Seryl-Tryptophan; Leucyl-Tryptophan; Leucyl-Tryptophanyl-Arginine; Leucyl-Tyrosyl-Tyrosine; Leucyl-Valine; Lysyl-Arginyl-Leucine; Lysyl-Cysteinyl-Histidine; Lysyl-Glutaminyl-Phenylalanine; Lysyl-Phenylalanyl-Isoleucine; Lysyl-Tryptophanyl-Arginine; Lysyl-Tyrosyl-Isoleucine; Lysyl-Valyl-Phenylalanine; Lysyl-Valyl-Tryptophan; Methionyl-Arginyl-Leucine; Methionyl-Asparaginyl-Tyrosine; Methionyl-Glutaminyl-Tyrosine; Methionyl-Glycyl-Arginine; Methionyl-Histidyl-Lysine; Methionyl-Methionyl-Isoleucine; Methionyl-Phenylalanyl-Arginine; Methionyl-Tryptophanyl-Phenylalanine; Phenylalanyl-Asparaginyl-Methionine; Phenylalanyl-Aspartate; Phenylalanyl-Glutaminyl-Phenylalanine; Phenylalanyl-Leucine; Phenylalanyl-Leucyl-Aspartate; Phenylalanyl-Leucyl-Histidine; Phenylalanyl-Lysyl-Alanine; Phenylalanyl-Lysyl-Proline; Phenylalanyl-Phenylalanine; Phenylalanyl-Phenylalaninyl-Asparagine; Phenylalanyl-Phenylalaninyl-Threonine; Phenylalanyl-Prolyl-Arginine; Phenylalanyl-Seryl-Tryptophan; Phenylalanyl-Threonyl-Lysine; Phenylalanyl-Tryptophanyl-Leucine; Phenylalanyl-Tyrosine; Phenylalanyl-Tyrosinyl-Glutamine; Phenylalanyl-Tyrosinyl-Lysine; Prolyl-Arginyl-Aspartate; Prolyl-Arginyl-Cysteine; Prolyl-Asparaginyl-Cysteine.
Boundary reactions, extracellular, closed by default: Prolyl-Cysteine; Prolyl-Glutaminyl-Proline; Prolyl-Glutamatsyl-Lysine; Prolyl-Histidine; Prolyl-Leucyl-Arginine; Prolyl-Lysyl-Proline; Prolyl-Phenylalanine; Prolyl-Prolyl-Arginine; Prolyl-Prolyl-Proline; Prolyl-Tryptophanyl-Lysine; Prolyl-Tryptophanyl-Threonine; Prolyl-Valyl-Glutamine; Seryl-Arginyl-Alanine; Seryl-Arginyl-Tryptophan; Seryl-Cysteinyl-Arginine; Seryl-Glycyl-Glutamate; Seryl-Lysyl-Histidine; Seryl-Phenylalanyl-Lysine; Seryl-Tryptophanyl-Histidine; Threonyl-Arginyl-Tyrosine; Threonyl-Asparaginyl-Tyrosine; Threonyl-Glutaminyl-Glutamate; Threonyl-Glutaminyl-Tyrosine; Threonyl-Histidinyl-Histidine; Threonyl-Isoleucyl-Arginine; Threonyl-Methionyl-Arginine; Threonyl-Phenylalanyl-Arginine; Threonyl-Seryl-Arginine; Threonyl-Threonyl-Arginine; Threonyl-Tyrosyl-Methionine; Tryptophanyl-Alanyl-Proline; Tryptophanyl-Arginyl-Alanine; Tryptophanyl-Aspartyl-Aspartate; Tryptophanyl-Glutaminyl-Glutamine; Tryptophanyl-Glutamyl-Glycine; Tryptophanyl-Glutamyl-Leucine; Tryptophanyl-Glutamyl-Proline; Tryptophanyl-Glutamyl-Tyrosine; Tryptophanyl-Glycyl-Leucine; Tryptophanyl-Glycyl-Phenylalanine; Tryptophanyl-Glycyl-Valine; Tryptophanyl-Histidyl-Methionine; Tryptophanyl-Isoleucyl-Lysine; Tryptophanyl-Isoleucyl-Tryptophan; Tryptophanyl-Leucyl-Valine; Tryptophanyl-Lysine; Tryptophanyl-Methionyl-Arginine; Tryptophanyl-Methionyl-Valine; Tryptophanyl-Phenylalanine; Tryptophanyl-Prolyl-Glycine; Tryptophanyl-Prolyl-Leucine; Tryptophanyl-Prolyl-Valine; Tryptophanyl-Seryl-Tyrosine; Tryptophanyl-Threonyl-Glutamate; Tryptophanyl-Threonyl-Isoleucine; Tryptophanyl-Threonyl-Tyrosine; Tryptophanyl-Tyrosyl-Glutamine; Tryptophanyl-Tyrosyl-Tyrosine; Tryptophanyl-Valyl-Aspartate; Tyrosyl-Alanine; Tyrosyl-Alaninyl-Phenylalanine; Tyrosyl-Arginyl-Glutamate; Tyrosyl-Arginyl-Serine; Tyrosyl-Aspartyl-Arginine; Tyrosyl-Cysteinyl-Glycine; Tyrosyl-Cysteinyl-Threonine; Tyrosyl-Glutamate; Tyrosyl-Leucyl-Arginine; Tyrosyl-Phenylalanyl-Tyrosine; Tyrosyl-Threonine; Tyrosyl-Tryptophanyl-Phenylalanine; Tyrosyl-Tyrosine; Tyrosyl-Valyl-Methionine; Valyl-Arginyl-Glycine; Valyl-Histidyl-Asparagine; Valyl-Leucyl-Phenylalanine; Valyl-Lysyl-Tyrosine; Valyl-Phenylalanyl-Arginine; Valyl-Prolyl-Tryptophan; Valyl-Seryl-Arginine; Valyl-Tryptophanyl-Phenylalanine; Valyl-Tryptophanyl-Valine; Valyl-Valine; Tryptophanyl-Glycyl-Aspartate; Hexanoate (N-C6:0); core 4; F1alpha; glcnac-alpha-1,4-core 1; de-Fuc form of PA6 (wo peptide linkage); cis-aconitate; O-methylhippurate; glycogenin G4G4; 5beta-cholestane-3alpha,7alpha,26-triol; 7alpha-hydroxycholest-4-en-3-one; 7alpha,12alpha-dihydroxycholest-4-en-3-one; Glycylleucine; Glycyl-Phenylalanine; Glycylproline; D-glucarate; maltohexaose; 3-methylcrotonoylglycine; N-Acetyl-Tyrosine; Vanil-Lactate; N-Acetylvanilalanine; 2-Hydroxy-3-Methyl-Valerate; 2-Methyl-3-Hydroxy-Butyrate; 3-Methyl-Glutaconate; 3-Methyl-Glutarate; Propionyl-Glycine; Mevalonate-Lactone; Tiglyl Glycine; Glutaconate; 3-Hydroxyisovaleric Acid; 3-Hydroxy-Adipate; 3-Hydroxy-Sebacic Acid; 3-Hydoxy-Suberic Acid; 5-Hydroxyhexanoic Acid; 7-Hydroxy-Octanoate; Ethylmalonic Acid; Hexanoyl-Glycine; Methyl-Succinate; Suberyl-Glycine; 7Z,10Z-Hexadecadienoic Acid; (Z,Z,Z)-7,10,13-Hexadecatrienoic Acid; Trans-Delta-2-Heptadecanoic Acid; Trans,Cis,Cis-2,11,14-Eicosatrienoic Acid; 5,8,11,14,17-Eicosapentenoic Acid; succinate semialdehyde; cholesterol-ester-palm; 15-deoxy-prostaglandin J2; tryptamine; N-methylsalsolinol; S-adenosylmethioninamine; apoB100; apoC1; apoC2; apoC3; Dopamine-4-O-Glucuronide; Dopamine-3-O-Glucuronide; 4-S-Glutathionyl-5,6-Dihydroxyindoline; 5-S-Cysteinyldopamine; 5-S-glutathionyl-dopamine; 6,7-dihydroxy-1,2,3,4-tetrahydroisoquinoline; 1,2-dehydrosalsolinol; GD3; CMP-N-acetylneuraminate; GD2; GD1a; 5-S-glutathionyl-L-dopa; 5-S-Cysteinylglycine Dopa.
Boundary reactions, extracellular, closed by default: 5-S-cysteinyldopa; Ganglioside Gm1; GM1b; GD1b; GT1b; 3-Dehydrochenodeoxychollyc acid; 7oxo-3alpha-hydroxy-5beta-cholan-24-oic acid; 3-Dehydrocholic acid; 3oxo-7alpha,12alpha-Dihydroxy-5beta-cholan-24-oic acid; 3-dehydro-Deoxycholate; 3-dehydro-Lithocholate; Cholic acid-24glucuronide, CA-24G; Cholic acid 3-sulfate; Chenodeoxycholic acid-24glucuronide, CDCA-24G; Chenodeoxycholic acid-3glucuronide, CDCA-3G; Deoxycholic acid-24glucuronide, CDA-24G; Deoxycholic acid-3glucuronide, CDA-3G; Deoxycholic acid 3-sulfate; Glycocholic acid 3-sulfate; Glycochenodeoxycholic acid 3-sulfate; Glycodeoxycholic acid 3-sulfate; Glycoursodeoxycholic acid 3-sulfate; Hyocholic acid-24glucuronide, HCA-24G; Hyocholic acid-6glucuronide, HCA-6G; Hyodeoxycholic acid-24glucuronide, HDCA-24G; Hyodeoxycholic acid-6glucuronide, HDCA-6G; Hyocholic acid; gamma-Muricholate; Lithocholic acid-24glucuronide, CDCA-24G; Lithocholic acid-3glucuronide, CDCA-3G; Lithocholic acid 3-sulfate; Taurocholic acid 3-sulfate; Taurochenodeoxycholic acid 3-sulfate; Taurodeoxycholic acid 3-sulfate; Taurohyocholic acid; N-(3alpha,6alpha,7alpha-Trihydroxy-5beta-cholan-24-oyl)taurine; Tauroursodeoxycholic acid 3-sulfate; 12-HT or M-VI, 12-hydroxy tacrolimus; 13,31-O-Didesmethyl-tacrolimus; 13-O-desmethyl tacrolimus, 13-DMT or M-I; 1,4-Dihydroxy-midazolam; 13,15-O-didesmethyl tacrolimus; 15,31-O-Didesmethyl-tacrolimus; 15-DMT or M-III, 15-O-desmethyl tacrolimus; 1-hydroxy S-ibuprofen; 1-hydroxy S-ibuprofen-glucuronide; 1'-OH-midazolam-glucuronide; 1'-OH-midazolam; 2-hydroxy-atorvastatin-acid / ortho-hydroxy-atorvastatin acid; 2-hydroxy-atorvastatin-acyl-glucuronide; 2-hydroxy-atorvastatin-lactone / ortho-hydroxy-atorvastatin lactone; 2-hydroxy-atorvastatin-lactone-glucuronide; 2-hydroxy-R-ibuprofen; 2-hydroxy-S-ibuprofen; 2-hydroxy S-ibuprofen-glucuronide; 31-DMT or M-II, 31-O-desmethyl tacrolimus; 3'-alpha,5'beta-dihydroxy-pravastatin / 3'-alpha5'beta6'beta-trihydroxy pravastatin; 3',5'-dihydrodiol-simvastatin-lactone form; 3-hydroxy R-ibuprofen; 3-hydroxy S-ibuprofen; 3-hydroxy S-ibuprofen-glucuronide; 3''-hydroxy-lovastatin acid form; 3'-hydroxy-simvastatin-acid form; 3-alpha-iso-pravastatin; 3-hydroxy-acetaminophen; 4-beta-OH-gliclazide; 4-hydroxy-atorvastatin-acid / para-hydroxy-atorvastatin acid; 4-hydroxy-atorvastatin-lactone / para-hydroxy-atorvastatin lactone; 4-OH-midazolam-glucuronide; 4-OH-midazolam; 3-keto-5,6,-dihydroxy-pravastatin; 5,6-epoxy-3-alpha-iso-pravastatin; 5-hydroxy-fluvastatin; 5-hydroxy-fluvastatin-glucuronide; 6-alpha-OH-gliclazide; 6-beta-OH-gliclazide; 6-beta-OH-gliclazide-glucuronide; 6'-beta-carboxy-simvastatin-acid form; 6-epipravastatin; 6'-beta-hydroxy-methyl-simvastatin-acid form; 6'-beta-hydroxy simvastatin acid; 6-hydroxy-fluvastatin; 6-hydroxy-fluvastatin-glucuronide; 7-alpha-OH-gliclazide; 7-beta-OH-gliclazide; 7-beta-OH-gliclazide-glucuronide; 7-hydroxy-3-alpha-iso-pravastatin; Acetaminophen glucuronide; acetaminophen-glutathione-conjugate; AM19 (cyclosporine); AM1A4N (cyclosporine); AM1Ac (cyclosporine); AM1A (cyclosporine); AM1AL (cyclosporine); AM1c4N9 (cyclosporine); AM1c9 (cyclosporine); AM1c (cyclosporine); AM1c-glucuronide (cyclosporine); AM1 (cyclosporine); AM4N9 (cyclosporine); AM4N (cyclosporine); AM9 (cyclosporine); atorvastatin-acid; atorvastatin-lactone; R-carboxy ibuprofen; S-carboxy ibuprofen; S-carboxy ibuprofen glucuronide; carboxy-gliclazide; cerivastatin; cerivastatin-M1; cerivastatin-M23; cerivastatin-M24; cyclosporine; cyclosporine-sulphate; cysteine-conjugate-acetaminophen; deoxy-fluvastatin-dinor; N-desisopropyl-fluvastatin; dehydro-gliclazide; 31-O-Desmethyl,19-Hydroxy,37, 39-Epoxy-tacrolimus; fluvastatin; des-isopropyl-dihydro-fluvastatin-tetranor; des-isopropyl-dihydro-fluvastatin-tetranor-glucuronide; glucuronide-conjugate of 3-methoxy-acetaminophen; Gliclazide; glucuronide-thiomethyl-acetaminophen conjugate; ibuprofen-S; ibuprofen acyl glucuronide; Losartan-E3174/ losartan-M6; Losartan; Losartan-N1-glucuronide; Losartan-M1; Losartan-M2; Losartan-M4 (glucuronide derivative); Losartan-M5; Losartan-N2-glucuronide / Losartan-M7; Midazolam; Midazolam-glucuronide; acetaminophen-mercapturate-conjugate/N-acetyl-cysteine-acetaminophen; Methyl-hydroxy-gliclazide; N-desmethyl-rosuvastatin; acid metabolite of nifedipine; lactone form of nifedipine; Nitropyridine metabolite of nifedipine; hydroxy metabolite of nifedipine; oxypurinol-1-riboside; oxypurinol-7-riboside; des-isoproylpropionic-acid-fluvastatin; pitavastatin; pitavastatin-lactone; pitavastatin-M3; pravastatin glucuronide; rosuvastatin; rosuvastatin-5S-lactone; sulphate-conjugate-3-methoxy-acetaminophen.
Boundary reactions, extracellular, closed by default: simvastatin lactone form; simvastatin dihydroxy acid form; sulphate-conjugate of thiomethyl-acetaminophen; Tacrolimus; threo-isomer of fluvastain; trans-lactone-fluvastatin; Torasemide; Torasemide-M1; Torasemide-M3; Torasemide-M5; triol metabolite of pravastatin; thiomethyl-sulphoxide-acetaminophen-glucuronide; thiomethyl-sulphoxide-acetaminophen-sulphate; 1-alpha,25-dihydroxyvitamin D2; 1,2-diacylglycerol-chylomicron pool; fatty acid-chylomicron pool; 1-acylglycerol-chylomicron pool; 1,2-diacylglycerol-VLDL pool; fatty acid-VLDL pool; 1-acylglycerol-VLDL pool; fatty acid-uptake pool; (13Z)-octadecenoic acid; (7Z)-octadecenoic acid; (7Z)-tetradecenoic acid; 7-palmitoleic acid; 8,11-eicosadienoic acid; 9-heptadecylenic acid; bile-PC pool; carbonate; 20-hydroxy-arachidonate; xenobiotics; N-formyl-L-glutamate; dehydrocholic acid; omega-muricholic acid; taurohyocholic acid; glycohyocholic acid; glycohyodeoxycholic acid; glycodehydrocholic acid; hyocholic acid; tauro-omega-muricholic acid; taurodehydrocholic acid; tauro-hyodeoxycholic acid.
Boundary reactions, extracellular, both ways: 4-(n-nitrosomethylamino)-1-(3-pyridyl)-1-butanone; TAG-extraction; propanoate; butyrate; valeric acid; hexanoic acid; octanoic acid; decanoic acid; glucose; linoleate; linolenate; phytanic acid; histidine; isoleucine; leucine; lysine; methionine; phenylalanine; threonine; tryptophan; valine; H2O; O2; HDL; chylomicron remnant; VLDL remnant; LDL remnant; CO2; alanine; asparagine; glutamine; tyrosine; cysteine; arginine; glycine; proline; serine; aspartate; glutamate; Pi; NH3; sulfate; urate; Fe2+; HCO3-; H+; choline; ethanolamine; glycerol; acetate; ornithine; sulfite; methylimidazoleacetic acid; 4-aminobutyrate; dopamine; noradrenaline; 5-hydroxy-L-tryptophan; adrenaline; Fe3+; D-aspartate; D-alanine; ethanol; 5-formyl-THF; H2S; 1-methylnicotinamide; thiamin-P; heme; biotin; biocytin; heparan sulfate proteoglycan; keratan sulfate I; keratan sulfate II (core 2-linked); keratan sulfate II (core 4-linked); chondroitin sulfate B - dermatan sulfate (IdoA2S-GalNAc4S) proteoglycan; chondroitin sulfate C (GalNAc6S-GlcA) proteoglycan; chondroitin sulfate D (GlcNAc6S-GlcA2S) proteoglycan; hyaluronate; de-Fuc form of PA6; PA6; n2m2nmasn; sialyl-Tn antigen; disialyl-T antigen; estradiol-17beta 3-glucuronide; sarcosine; acetoacetate; pyruvate; (R)-3-hydroxybutanoate; L-lactate; D-lactate; mannose; xylitol; fructose; galactose; ADP-ribose; nicotinate; riboflavin; pyridoxine; pantothenate; folate; retinol; iodide; nitrite; chloride; alpha-tocopherol; alpha-tocotrienol; gamma-tocopherol; ITP; dITP; ascorbate; thiamin; hydrogen-cyanide; homoserine; leukotriene F4; oxalate; lipoic acid; glucosamine; 2-acetyl-1-alkyl-sn-glycero-3-phosphocholine; citrulline; D-xylose; glycophosphatidylinositol-(GPI)-anchored-protein-precursor; 10-formyl-THF; 10-formyl-THF-glu(7); 13-cis-retinoyl-glucuronide; 24R,25-dihyoxyvitamin D2; 25-hydroxyvitamin D2; calcidiol; 2-hydroxybutyrate; 2-methylcitrate; 3,4-dihydroxyphenylethyleneglycol; L-dopa; cGMP; L-3-amino-isobutanoate; D-3-amino-isobutanoate; 4-hydroxy-debrisoquine; 4-hydroxyphenylacetate; isocaproic-aldehyde; 4-pyridoxate; 5-alpha-dihydrotestosterone; 5-hydroxy-omeprazole; 5-methyl-THF; heptaglutamyl-folate(DHF); heptaglutamyl-folate(THF); L-arabitol; acetaldehyde; acetone; adenine; adenosine; ADP; ADP-ribose-2-phosphate; etiocholan-3alpha-ol-17-one 3-glucuronide.
Boundary reactions, extracellular, both ways: AKG; beta-alanine; aldosterone; AMP; androsterone; androsterone-glucuronide; antipyrine; 20alpha-hydroxy-4-pregnen-3-one; aquacob(III)alamin; L-arabinose; bilirubin-bisglucuronoside; bilirubin; cAMP; beta-carotene; (-)-trans-carveol; cys-gly; cholate; glycocholate; taurocholate; glycochenodeoxycholate; taurochenodeoxycholate; cholesterol; citrate; CMP; CO; creatine; cytosine; L-carnitine; cortisol; corticosterone; cytidine; deoxycytidine; deoxyadenosine; debrisoquin; dehydroascorbic acid; dehydroepiandrosterone sulfate; dihydrofolate; edaravone; 2,6-dimethylheptanoyl-carnitine; dopamine-3-O-sulfate; deoxyuridine; estradiol-17beta; estrone 3-sulfate; formate; fucfucfucgalacglc13galacglcgal14acglcgalgluside heparan sulfate; globoside; GD1beta; GDP; betaine; glycerate; GMP; GQ1b; GQ1balpha; guanosine; GSSG; GSH; GTP; H2O2; hypoxanthine; IMP; inositol; inosine; cystine; leukotriene B4; leukotriene C4; LTD4; leukotriene E4; limonene; maltose; methanol; L-metanephrine; methylglyoxal; NAD+; NADP+; nicotinamide; NO; norepinephrine sulfate; O2-; omeprazole; phenylacetylglutamine; progesterone; prostaglandin D2; prostaglandin E1; prostaglandin E2; prostaglandin F2alpha; pyridoxamine; pyridoxal; ribitol; retinoate; retinoyl-glucuronide; ribose; sphinganine-1-phosphate; sphingosine-1-phosphate; serotonin; succinate; sucrose; taurine; thiocyanate; THF; thymine; thymidine; thyroxine; triiodothyronine; testosterone; thiosulfate; thromboxane A2; UDP; UMP; uracil; urea; uridine; UTP; vitamin D2; vitamin D3; 12-hydroxydodecanoic acid; XTP; estriol; etiocholanolone; D-ornithine; D-arginine; creatinine; glucose-1,6-bisphosphate; L-iduronic acid; D-glucitol; G00032; orotate; pyridoxal-phosphate; xanthurenate; homovanillate; coproporphyrin I; coproporphyrin III; gpi_sig; dgpi_prot heparan sulfate; dem2emgacpail_prot heparan sulfate; 3-deoxy-D-glycero-D-galacto-2-nonulosonic acid; mem2emgacpail_prot heparan sulfate; m3gacpail_prot heparan sulfate; spermine; dolichol; glycogen; adrenic acid; eicosanoate; arachidonate; ATP; DPA; DHA; 1,2-diacylglycerol-LD-TAG pool; dihomo-gamma-linolenate; omega-3-arachidonic acid; elaidate.
Boundary reactions, extracellular, both ways: (S)-Glycerate; palmitate; palmitolate; cerotic acid; histamine; margaric acid; lignocerate; gamma-linolenate; 2-lysolecithin pool; 1-acylglycerol-3P pool; nervonic acid; stearate; oleate; PC-LD pool; PG-CL pool; Phytanate; PS-LD pool; pentadecylic acid; retinyl-ester; stearidonic acid; TAG-VLDL pool; (9Z,12Z,15Z,18Z,21Z)-TPA; (9Z,12Z,15Z,18Z)-TTA; EPA; myristic acid; cis-vaccenic acid; cholesterol-ester pool; CTP; dGMP; dGTP; glycerone; DHAP; FAD; formaldehyde; glucose-1-phosphate; 3-keto-beta-D-galactose; lactose-6-phosphate; 3-ketolactose; uroporphyrinogen I; coproporphyrinogen I; GM2; GM1; PRPP; UDP-glucose; CDP; apoA1; Chenodeoxycholate; taurolithocholate; glycolithocholate; tauroursodeoxycholate; glycoursodeoxycholate; sulfochenodeoxycholate; lithocholate; ursodeoxycholate; sulfoglycolithocholate; sulfotaurolithocholate; reverse triiodthyronine; prostaglandin A1; prostaglandin A2; prostaglandin B2; prostaglandin E3; prostaglandin F1alpha; hypothiocyanite; Cyanosulfurous Acid Anion; Cyanate; 2,3-cyclic-UMP; 3-UMP; nitryl-chloride; gamma-CEHC-glucuronide; gamma-carboxyethyl-hydroxychroman; ceramide pool; hepoxilin A3; 3-Hydroxy Butyryl Carnitine; 3-Hydroxydodecanoylcarnitine; 3-Hydroxydecanoylcarnitine; 3-Hydroxyhexadecenoylcarnitine; 3-Hydroxyhexadecanoylcarnitine; 3-Hydroxy-Isovaleryl Carnitine; 3-Hydroxyoctadecadienoylcarnitine; 3-Hydroxyoctadecanoyl Carnitine; 3-Hydroxy-Tetradecanoyl Carnitine; 3-Hydroxy Tetradecenoyl-7-Carnitine; 3-Hydroxy Trans7,10-Hexadecadienoyl Carnitine; 3-Hydroxy Trans5,8Tetradecadienoyl Carnitine; Decanoyl Carnitine; Sebacoyl Carnitine; Dodecanedioyl Carnitine; Hexadecanedioic Acid Mono-L-Carnitine Ester; O-butanoylcarnitine; Tiglyl Carnitine; Glutaryl Carnitine; Hexanoyl Carnitine; Adipoyl Carnitine; L-octanoylcarnitine; Suberyl Carnitine; cis-erucic acid; behenic acid; Docosanedioicacid; Isovaleryl Carnitine; trans-4-hydroxy-L-proline; D-alanyl-D-alanine; carnosine; 3alpha,12alpha-dihydroxy-5beta-cholanate; Glycyl-Glycine; Glycylsarcosine; Leucylleucine; taurodeoxycholate; FMN; ubiquinone; ubiquinol; 4-hydroxyphenylpyruvate; 3-methyl-2-oxobutyrate; 2-oxo-3-methylvalerate; 4-methyl-2-oxopentanoate; 5-methylthioadenosine; 5-oxoproline; SAH; anthranilate; 2-phospho-D-glycerate; 5-hydroxyindoleacetate; phosphocholine; L-cystathionine; dCMP; dimethylglycine; ethanolamine-phosphate; sn-glycerol-3-PC; glyceraldehyde; guanidinoacetate; homocysteine; isocitrate; 4-hydroxy-2-quinolinecarboxylic acid; L-2-aminoadipate; kynurenine; PEP; quinolinate; xanthosine; 3-phospho-D-glycerate; 3-hydroxyanthranilate; UDP-glucuronate; 3-hydroxy-L-kynurenine; nicotinate ribonucleotide; sn-glycerol-3-phosphate; argininosuccinate; O-acetylcarnitine; O-propanoylcarnitine; octadecenoylcarnitine(5); stearoylcarnitine; L-palmitoylcarnitine; palmitoleoyl-carnitine; 8,9-EET.
Boundary reactions, extracellular, both ways: 12(S)-HPETE; 15(S)-HPETE; 15-Keto-Prostaglandin F2A; 2-oxoadipate; 4-hydroxyphenyllactate; 3-hydroxyisobutyrate; hydracrylate; 3-(3-Hydroxy-Phenyl)Propionate Hydroxy Derivative Glucuronide; 3-Methylhistidine; 4-acetamidobutanoate; gamma-butyrobetaine; 5,6-Dihydrouracil; 5(S)-HPETE; provitamin D3; Acetyl-Glycine; N-acetylornithine; Adipic Acid; SAM; (S)-2-aminobutanoate; 13(S)-HPODE; 5(S)-HETE; prostaglandin J2; lipoxin A4; anandamide; 5,6-EET; 11,12-EET; 14,15-EET; 9(10)-EpOME; 12(13)-EpOME; 6-oxo-prostaglandin F1alpha; beta-hydroxy-beta-methylbutyrate; 3-O-methyldopa; 6-trans-LTB4; 15(S)-HETrE; 15-deoxy-PGD2; androsterone sulfate; 15(S)-HEPE; leukotriene B5; 14,15-DiHETE; cortisone; Dodecanedioic Acid; (9E)-octadecenoylcarnitine; methylmalonate; Hexadecanediocacid; homogentisate; homocarnosine; Homocitrulline; hexanoyl-CoA; linoleic-carnitine; L-pipecolate; (R)-mevalonate; L-hydroxylysine; Sebacicacid; Suberic Acid; N6,N6,N6-trimethyl-L-lysine; tetradecenoylcarnitine(5); thromboxane B2; urocanate; 3-(3-Hydroxy-Phenyl)Propionate; 3-methoxytyramine; 5-aminolevulinate; D-Arabitol; allantoin; cis-gondoic acid; lauric acid; glycolate; phenylacetate; 3-phosphoserine; hippurate; benzoate; P-Cresol; P-Cresol Sulfate; normetanephrine; 16alpha-hydroxyestrone; retinal; maltotetraose; dihydrobiopterin; tetrahydrobiopterin; Aspartyl-Lysyl-Glutamate; Lysyl-Glutamyl-Glutamate; Lysyl-Lysyl-Lysine; Prolyl-Histidyl-Tyrosine; SM pool; L-Homocystine; N-acetylgalactosamine; N-acetylneuraminate; creatine-phosphate; azelaic acid; 3alpha,7alpha-dihydroxy-5beta-cholestanate; 3alpha,7alpha,12alpha-trihydroxy-5beta-cholestanate; 7-Ketolithocholate; 2-oxobutyrate; D-gluconic acid; fumarate; malate; PPi; indoleacetate; NH4+; galactitol; glucuronate; putrescine; spermidine; xanthine; 4-hydroxybenzoate; 3,4-dihydroxyphenylacetate; phenylpyruvate; tyramine; 2-hydroxyphenylacetate; lanosterol; vanillylmandelate; glyoxalate; 2-methylbutyrylglycine; isovalerylglycine; Succinylacetone; 2-Hydroxy-Isovalerate; 2-Methyl-3-Hydroxy-Valerate; 3-Hydroxy-3-Methyl-Glutarate; 3-Hydroxy-Glutarate; 4-Hydroxy-Butyrate; isobutyrylglycine; N-acetyl-L-cysteine; 4-coumarate; 15(R)-HEPE; ecgonine-methyl ester; 12-hydroxy-arachidonate; 18-hydroxy-arachidonate; squalene; 5-guanidino-2-oxopentanoate; 4-androstene-3,17-dione; dehydroepiandrosterone; 16alpha-hydroxydehydroepiandrosterone; 5alpha-androstane-3,17-dione; 5alpha-androstane-3alpha,17beta-diol; estrone; 2-hydroxyestrone; 2-hydroxyestradiol-17beta; 2-methoxyestrone; 2-methoxyestradiol-17beta; 21-hydroxyallopregnanolone; 11-deoxycortisol; 11-deoxycorticosterone; pregnenolone; allopregnanolone; 17alpha-hydroxyprogesterone; 17alpha-hydroxypregnenolone; 5alpha-pregnane-3,20-dione; pregnenolone sulfate; 17alpha-hydroxypregnenolone sulfate; 24-hydroxycholesterol; 26-hydroxycholesterol.
Boundary reactions, extracellular, both ways: 25-hydroxycholesterol; desmosterol; cholesterol-sulfate; 3-iodo-L-tyrosine; 3,5-diiodo-L-tyrosine; 13-cis-retinoate; 9-cis-retinoate; 2,5-dihydroxybenzoate; 3,4-dihydroxymandelate; formyl-N-acetyl-5-methoxykynurenamine; peroxynitrite; (18R)-HEPE; 5(S)-HEPE; 5,15-DiHETE; 11-dehydro-thromboxane B2; 4-hydroxy-2-nonenal; homocysteine-thiolactone; gamma-glutamyl-cysteine; N8-acetylspermidine; 5-methoxytryptophol; melatonin; 6-hydroxymelatonin; picolinic acid; salsolinol; uroporphyrin I; N-methylhistamine; porphobilinogen; 1,3-diaminopropane; methylamine; propane-1,2-diol; L-xylulose; D-xylulose; malonic-dialdehyde; sphingosine; hexadecenoylcarnitine(9); imidazole-4-acetate; 5-hydroxytryptophol; 5,10-methylene-THF; protoporphyrin; aminoacetone; quinonoid dihydrobiopterin; sphinganine; selenomethionine; N1-acetylspermidine; calcitriol; pristanic acid; 12,13-hydroxyoctadec-9(z)-enoate; 9,10-hydroxyoctadec-12(Z)-enoate; fructose-1,6-bisphosphate; cocaine; 5-amino-2-oxopentanoic acid; apoE; Dopamine 4-O-Sulphate; glucosylceramide pool; GM3; 3,4-Dihydroxyphenylethanol; PI pool; 12(S)-HHT; Galactosyl Glucosyl Ceramide; GA1; NADH; Ursodeoxycholic acid 3-sulfate; 3'-S-hydroxy-pravastatin; 3'-S-hydroxy-pravastatin-tetranor; 6'-beta-hydroxy-lovastatin lactone form; 6'-exomethylene-lovastatin-acid form; 6'-exomethylene-lovastatin lactone form; acetaminophen/paracetamol; allopurinol; desacyl dehydro-pravastatin; ibuprofen-R; 3'-hydroxy-iso-delta-4',5'-hydroxy acid form of lovastatin; lovastatin lactone form; oxypurinol; pravastatin; sulphate-conjugate-acetaminophen; taurine conjugate of S-ibuprofen; 2-arachidonoylglycerol; TAG-chylomicron pool; (10Z)-heptadecenoic acid; (11Z,14Z)-eicosadienoic acid; (11Z,14Z,17Z)-eicosatrienoic acid; (13Z)-eicosenoic acid; (13Z,16Z)-docosadienoic acid; 10,13,16,19-docosatetraenoic acid; 10,13,16-docosatriynoic acid; 12,15,18,21-tetracosatetraenoic acid; 13,16,19-docosatrienoic acid; 9-eicosenoic acid; cis-cetoleic acid; henicosanoic acid; mead acid; nonadecylic acid; physeteric acid; tricosanoic acid; tridecylic acid; ximenic acid; retinyl palmitate; biomass; chenodiol; LacCer pool; steroids; arachidonate derivatives; 1,2-diacylglycerol-LD-PC pool.